EMBL GEMs Kingella denitrificans ATCC 33394: Alanine and Aspartate Metabolism
Organism: Kingella denitrificans ATCC 33394
6 reactions and 5 genes.
The model file names no subsystems; reactions are grouped by the subsystem or pathway that their identifiers have in BiGG, VMH, KEGG or MetaCyc, so a group may be only a fragment of its pathway.

1. Alanine racemase (ALAR), EC 5.1.1.1
   L-Alanine ⇌ D-Alanine  (cytosol)
   Genes: alr

2. D-Amino acid dehydrogenase (DAAD), EC 1.4.99.1
   D-Alanine + Flavin adenine dinucleotide oxidized + H2O → Flavin adenine dinucleotide reduced + Ammonium + Pyruvate  (cytosol)
   Genes: I6I17_RS05670

3. Aspartate semialdehyde dehydrogenase  irreversible (ASADi), EC 1.2.1.11
   4-Phospho-L-aspartate + H+ + Nicotinamide adenine dinucleotide phosphate - reduced → L-Aspartate 4-semialdehyde + Nicotinamide adenine dinucleotide phosphate + Phosphate  (cytosol)
   Genes: asd

4. L-asparaginase (ASNN), EC 3.5.1.38
   L-Asparagine + H2O → L-Aspartate + Ammonium  (cytosol)
   Genes: I6I17_RS08075

5. Aspartate transaminase (ASPTA), EC 2.6.1.1
   2-Oxoglutarate + L-Aspartate ⇌ L-Glutamate + Oxaloacetate  (cytosol)
   Genes: I6I17_RS01940

6. L-asparaginase (ASNNpp), EC 3.5.1.38
   L-Asparagine + H2O → L-Aspartate + Ammonium  (periplasm)
   Genes: I6I17_RS08075

Genes: alr, asd, I6I17_RS08075, I6I17_RS01940, I6I17_RS05670